Gut microbiome atlas model msp_0278: Pyrimidine metabolism
Organism: Erysipelotrichaceae bacterium 3 1 53 (metagenomic species pangenome msp_0278)
48 reactions.
The model file names no subsystems; reactions are grouped by the subsystem or pathway that their identifiers have in BiGG, VMH, KEGG or MetaCyc, so a group may be only a fragment of its pathway.

1. rxn00107, EC 2.7.4.6
   ATP + 2'-Deoxy-5-hydroxymethylcytidine-5'-diphosphate <=> ADP + 2'-Deoxy-5-hydroxymethylcytidine-5'-triphosphate  (cytosol)

2. ATP:nucleoside-diphosphate phosphatransferase (rxn00117), EC 2.7.4.6
   ATP + UDP <=> ADP + UTP  (cytosol)

3. UTP:cytidine 5'-phosphotransferase (rxn00368), EC 2.7.1.48
   UTP + Cytidine => UDP + CMP  (cytosol)

4. UTP:ammonia ligase(ADP-forming) (rxn00410), EC 6.3.4.2
   ATP + NH3 + UTP <=> ADP + Phosphate + CTP + 2 H+  (cytosol)

5. ATP:nucleoside-diphosphate phosphatransferase (rxn00409), EC 2.7.4.6
   ATP + CDP <=> ADP + CTP  (cytosol)

6. UTP:ammonia ligase(ADP-forming) (rxn00412), EC 6.3.4.2
   H2O + ATP + L-Glutamine + UTP => ADP + Phosphate + L-Glutamate + CTP + 2 H+  (cytosol)

7. UTP:uridine 5'-phosphotransferase (rxn00712), EC 2.7.1.48
   UTP + Uridine => UDP + UMP  (cytosol)

8. ATP:nucleoside-phosphate phosphotransferase (rxn00119), EC 2.7.4.4, 2.7.4.14, 2.7.4.22, 2.7.4.-
   ATP + UMP <=> ADP + UDP  (cytosol)

9. Uridine 5'-monophosphate phosphohydrolase (rxn00708), EC 3.1.3.5, 3.1.3.5
   H2O + UMP => Phosphate + H+ + Uridine  (cytosol)

10. ATP:uridine 5'-phosphotransferase (rxn00709), EC 2.7.1.48
   ATP + Uridine => ADP + UMP  (cytosol)

11. Orotidine-5'-phosphate carboxy-lyase (rxn00710), EC 4.1.1.23
   H+ + Orotidylic acid <=> CO2 + UMP  (cytosol)

12. GTP:uridine 5'-phosphotransferase (rxn00713), EC 2.7.1.48
   GTP + Uridine => GDP + UMP  (cytosol)

13. ITP:uridine 5'-phosphotransferase (rxn00715), EC 2.7.1.48
   ITP + Uridine => IDP + UMP  (cytosol)

14. Uridine:orthophosphate ribosyltransferase (rxn01366), EC 2.4.2.2, 2.4.2.3
   Phosphate + H+ + Uridine <=> Uracil + Ribose 1-phosphate  (cytosol)

15. UMP:pyrophosphate phosphoribosyltransferase (rxn00711), EC 2.4.2.9
   Uracil + PRPP => PPi + UMP  (cytosol)

16. Uracil hydro-lyase (adding D-ribose 5-phosphate) (rxn00776), EC 4.2.1.70
   Uracil + ribose-5-phosphate => H2O + Pseudouridine 5'-phosphate  (cytosol)

17. deoxyuridine:orthophosphate 2-deoxy-D-ribosyltransferase (rxn01799), EC 2.4.2.1, 2.4.2.4, 2.4.2.23, 2.4.2.2
   Phosphate + H+ + Deoxyuridine <=> Uracil + deoxyribose-1-phosphate  (cytosol)

18. Thymidine:orthophosphate deoxyribosyltransferase (rxn01146), EC 2.4.2.4
   Phosphate + H+ + Thymidine <=> Thymine + deoxyribose-1-phosphate  (cytosol)

19. Cytidine:orthophosphate alpha-D-ribosyltransferase (rxn01648), EC 2.4.2.2
   Phosphate + H+ + Cytidine <=> Cytosine + Ribose 1-phosphate  (cytosol)

20. Cytidine-5'-monophosphate phosphoribo(deoxyribo)hydrolase (rxn00362), EC 3.2.2.10
   H2O + CMP <=> ribose-5-phosphate + Cytosine  (cytosol)

21. dGTP:uridine 5'-phosphotransferase (rxn01370), EC 2.7.1.48
   dGTP + Uridine => UMP + dGDP  (cytosol)

22. dUTP:uridine 5'-phosphotransferase (rxn01679), EC 2.7.1.48
   Uridine + dUTP => UMP + dUDP  (cytosol)

23. ATP:dTMP phosphotransferase (rxn01517), EC 2.7.4.4, 2.7.4.9
   ATP + dUMP <=> ADP + dUDP  (cytosol)

24. ATP:nucleoside-diphosphate phosphatransferase (rxn01678), EC 2.7.4.6
   ATP + dUDP <=> ADP + dUTP  (cytosol)

25. dUTP nucleotidohydrolase (rxn01519), EC 3.6.1.19, 3.6.1.23
   H2O + dUTP => PPi + dUMP  (cytosol)

26. 5'-nucleotidase (dUMP) (rxn01521), EC 3.1.3.5, 3.1.3.5
   H2O + dUMP => Phosphate + H+ + Deoxyuridine  (cytosol)

27. ATP:deoxyuridine 5'-phosphotransferase (rxn01518), EC 2.7.1.21
   ATP + Deoxyuridine => ADP + dUMP  (cytosol)

28. dUTP:cytidine 5'-phosphotransferase (rxn01706), EC 2.7.1.48
   dUTP + Cytidine => CMP + dUDP  (cytosol)

29. Ribonucleotide reductase: UTP (rxn05236), EC 1.17.4.2
   UTP + trdrd => H2O + dUTP + trdox  (cytosol)

30. Cytidine-5'-monophosphate phosphohydrolase (rxn00363), EC 3.1.3.5, 3.1.3.5
   H2O + CMP => Phosphate + H+ + Cytidine  (cytosol)

31. ATP:cytidine 5'-phosphotransferase (rxn00365), EC 2.7.1.48
   ATP + Cytidine => ADP + CMP  (cytosol)

32. GTP:cytidine 5'-phosphotransferase (rxn00369), EC 2.7.1.48
   GTP + Cytidine => GDP + CMP  (cytosol)

33. ITP:cytidine 5'-phosphotransferase (rxn00707), EC 2.7.1.48
   ITP + Cytidine => CMP + IDP  (cytosol)

34. Cytidine aminohydrolase (rxn01368), EC 3.5.4.5
   H2O + H+ + Cytidine => NH3 + Uridine  (cytosol)

35. dGTP:cytidine 5'-phosphotransferase (rxn01510), EC 2.7.1.48
   dGTP + Cytidine => CMP + dGDP  (cytosol)

36. ATP:CMP phosphotransferase (rxn00364), EC 2.7.4.14
   ATP + CMP <=> ADP + CDP  (cytosol)

37. Carbon-dioxide:L-glutamine amido-ligase (ADP-forming, (rxn00414), EC 6.3.5.5
   H2O + 2 ATP + L-Glutamine + H2CO3 => 2 ADP + Phosphate + L-Glutamate + H+ + Carbamoylphosphate  (cytosol)

38. (S)-Dihydroorotate:(acceptor) oxidoreductase (rxn01361), EC 1.3.1.14, 1.3.99.11, 1.3.3.2
   NADH + H+ + Orotate => NAD + S-Dihydroorotate  (cytosol)

39. (S)-Dihydroorotate amidohydrolase (rxn01465), EC 3.5.2.3
   H2O + S-Dihydroorotate <=> H+ + N-Carbamoyl-L-aspartate  (cytosol)

40. Orotidine-5'-phosphate:pyrophosphate phosphoribosyltransferase (rxn01362), EC 2.4.2.10
   PRPP + Orotate => PPi + Orotidylic acid  (cytosol)

41. ATP:dTMP phosphotransferase (rxn01513), EC 2.7.4.12, 2.7.4.9
   ATP + dTMP <=> ADP + dTDP  (cytosol)

42. Deoxycytidine aminohydrolase (rxn01800), EC 3.5.4.14, 3.5.4.5
   H2O + H+ + Deoxycytidine => NH3 + Deoxyuridine  (cytosol)

43. 2',3'-Cyclic UMP 3'-nucleotidohydrolase (rxn02522), EC 3.1.4.16
   H2O + 2',3'-Cyclic UMP => 3'-UMP  (cytosol)

44. Uridine 3'-monophosphate phosphohydrolase (rxn01367), EC 3.1.3.6
   H2O + 3'-UMP => Phosphate + H+ + Uridine  (cytosol)

45. 2',3'-Cyclic CMP 3'-nucleotidohydrolase (rxn02762), EC 3.1.4.16
   H2O + 2',3'-Cyclic CMP => 3'-CMP  (cytosol)

46. Cytidine 3'-phosphate phosphohydrolase (rxn01704), EC 3.1.3.6
   H2O + 3'-CMP => Phosphate + H+ + Cytidine  (cytosol)

47. TRDR (rxn05289), EC 1.6.4.5, 1.8.1.9
   NADP + trdrd => NADPH + H+ + trdox  (cytosol)

48. 2'-Deoxyuridine 5'-diphosphate:oxidized-thioredoxin (rxn06075), EC 1.17.4.1
   UDP + trdrd => H2O + dUDP + trdox  (cytosol)